One subsystem of Hyphomicrobium-nitrativorans (paromita98/RECONSTRUCTION-OF-GENOME-SCALE-METABOLIC-MODEL), a genome-scale metabolic model of Hyphomicrobium nitrativorans: 9 reactions and 1 gene.

1. L-Ornithine:2-oxo-acid aminotransferase, EC 2.6.1.13
   2-Oxoglutarate + Ornithine ⇌ L-Glutamate + L-Glutamate5-semialdehyde  (cytosol)

2. L-glutamate 5-semialdehyde dehydratase (spontaneous)
   L-Glutamate5-semialdehyde → H+ + H2O + 1-Pyrroline-5-carboxylate  (cytosol)

3. L-Proline:NAD+ 5-oxidoreductase, EC 1.5.1.2
   2 H+ + NADH + 1-Pyrroline-5-carboxylate → NAD + L-Proline  (cytosol)

4. proline oxidase, EC 1.5.5.2
   L-Proline + Ubiquinone-8 → H+ + 1-Pyrroline-5-carboxylate + Ubiquinol-8  (cytosol)
   Genes: NC_022997_1_3136307_3133275

5. L-Proline:NADP+ 5-oxidoreductase, EC 1.5.1.2
   2 H+ + NADPH + 1-Pyrroline-5-carboxylate → NADP + L-Proline  (cytosol)

6. L-ornithine:2-oxoglutarate aminotransferase, EC 2.6.1.13
   2-Oxoglutarate + Ornithine → H+ + H2O + L-Glutamate + 3,4-Dihydro-2H-Pyrrole-2-carboxylate  (cytosol)

7. Carbamoyl-phosphate:L-ornithine carbamoyltransferase, EC 2.1.3.3
   Carbamoylphosphate + Ornithine → H+ + Phosphate + Citrulline  (cytosol)

8. trans-4-Hydroxy-L-proline:NAD+ 5-oxidoreductase, EC 1.5.1.2
   NAD + trans-4-Hydroxy-L-proline → 2 H+ + NADH + 3-Hydroxy-L-1-pyrroline-5-carboxylate  (cytosol)

9. trans-4-Hydroxy-L-proline:NADP+ 5-oxidoreductase, EC 1.5.1.2
   NADP + trans-4-Hydroxy-L-proline → 2 H+ + NADPH + 3-Hydroxy-L-1-pyrroline-5-carboxylate  (cytosol)

Subsystem: PWY-8187